Organism: Rattus norvegicus
Category: Metabolic

Summary:
A triglyceride (TG, triacylglycerol, TAG, or triacylglyceride) is an ester derived from glycerol and three fatty acids. Triglycerides are the main constituents of body fat in humans and other animals, as well as vegetable fat. They are also present in the blood to enable the bidirectional transference of adipose fat and blood glucose from the liver, and are a major component of human skin oils (Wikipedia). De novo biosynthesis of triglycerides is also known as the phosphatidic acid pathway, and it is mainly associated with the liver and adipose tissue. All membrane-localized enzymes are coloured dark green in the image. First, dihydroxyacetone phosphate (or glycerone phosphate) from glycolysis is used by the cytosolic enzyme glycerol-3-phosphate dehydrogenase [NAD(+)] to synthesize sn-glycerol 3-phosphate. Second, the mitochondrial outer membrane enzyme glycerol-3-phosphate acyltransferase esterifies an acyl-group to the sn-1 position of sn-glycerol 3-phosphate to form 1-acyl-sn-glycerol 3-phosphate (lysophosphatidic acid or LPA). The next three steps are localized to the endoplasmic reticulum membrane. The enzyme 1-acyl-sn-glycerol-3-phosphate acyltransferase converts LPA into phosphatidic acid (1,2-diacyl-sn-glycerol 3-phosphate) by esterifying an acyl-group to the sn-2 position of the glycerol backbone. Next, magnesium-dependent phosphatidate phosphatase catalyzes the conversion of phosphatidic acid into diacylglycerol. Last, the enzyme diacylglycerol O-acyltransferase synthesizes triacylglycerol from diacylglycerol and a fatty acyl-CoA.

Reactions and transport:
1. NADH + Dihydroxyacetone phosphate + Hydrogen Ion => NAD + Glycerol 3-phosphate; enzyme: Glycerol-3-phosphate dehydrogenase [NAD(+)], cytoplasmic (Gpd1l)
2. Decanoyl-CoA + Glycerol 3-phosphate => Coenzyme A + LPA(10:0/0:0); enzyme: Glycerol-3-phosphate acyltransferase 2, mitochondrial (Gpat2)
3. Transport: LPA(10:0/0:0) [Mitochondrial Outer Membrane] => LPA(10:0/0:0) [Endoplasmic Reticulum Membrane]
4. Isooctadecanoyl-CoA + LPA(10:0/0:0) => Coenzyme A + PA(10:0/i-18:0); enzyme: 1-acylglycerol-3-phosphate O-acyltransferase 1
5. Water + PA(10:0/i-18:0) => DG(10:0/i-18:0/0:0) + Phosphate; enzyme: Lipin 2
6. DG(10:0/i-18:0/0:0) + Isononadecanoyl-CoA => Coenzyme A + TG(10:0/i-18:0/i-19:0); enzyme: Diacylglycerol O-acyltransferase (Dgat1)

Linked pathways:
Glycolysis via Dihydroxyacetone phosphate

Proteins:
Glycerol-3-phosphate dehydrogenase [NAD(+)] (Gpd1l, D3ZAP9); Glycerol-3-phosphate acyltransferase 2, mitochondrial (Gpat2, D3ZI76); 1-acylglycerol-3-phosphate O-acyltransferase 1; Lipin 2; Diacylglycerol O-acyltransferase 1 (Dgat1, Q9ERM3)

Metabolites:
Coenzyme A; DG(10:0/i-18:0/0:0); Decanoyl-CoA; Dihydroxyacetone phosphate; Glycerol 3-phosphate; Hydrogen Ion; Isononadecanoyl-CoA; Isooctadecanoyl-CoA; LPA(10:0/0:0); NAD; NADH; PA(10:0/i-18:0); Phosphate; TG(10:0/i-18:0/i-19:0); Water

Pathway: De Novo Triacylglycerol Biosynthesis TG(10:0/i-18:0/i-19:0) (SMP0105194, PW106235)